Cardiolipin Biosynthesis CL(i-12:0/13:0/15:0/a-21:0) (SMP0669449)

Organism: Rattus norvegicus
Category: Metabolite Pathway / Metabolic
Propagated by homology from SMP0227913

Description:
Cardiolipin (CL) is an important component of the inner mitochondrial membrane where it constitutes about 20% of the total lipid composition. It is essential for the optimal function of numerous enzymes that are involved in mitochondrial energy metabolism (Wikipedia). Cardiolipin biosynthesis occurs mainly in the mitochondria, but there also exists an alternative synthesis route for CDP-diacylglycerol that takes place in the endoplasmic reticulum. This second route may supplement this pathway. All membrane-localized enzymes are coloured dark green in the image. First, dihydroxyacetone phosphate (or glycerone phosphate) from glycolysis is used by the cytosolic enzyme glycerol-3-phosphate dehydrogenase [NAD(+)] to synthesize sn-glycerol 3-phosphate. Second, the mitochondrial outer membrane enzyme glycerol-3-phosphate acyltransferase esterifies an acyl-group to the sn-1 position of sn-glycerol 3-phosphate to form 1-acyl-sn-glycerol 3-phosphate (lysophosphatidic acid or LPA). Third, the enzyme 1-acyl-sn-glycerol-3-phosphate acyltransferase converts LPA into phosphatidic acid (PA or 1,2-diacyl-sn-glycerol 3-phosphate) by esterifying an acyl-group to the sn-2 position of the glycerol backbone. PA is then transferred to the inner mitochondrial membrane to continue cardiolipin synthesis. Fourth, magnesium-dependent phosphatidate cytidylyltransferase catalyzes the conversion of PA into CDP-diacylglycerol. Fifth, CDP-diacylglycerol--glycerol-3-phosphate 3-phosphatidyltransferase synthesizes phosphatidylglycerophosphate (PGP). Sixth, phosphatidylglycerophosphatase and protein-tyrosine phosphatase dephosphorylates PGP to form phosphatidylglycerol (PG). Last, cardiolipin synthase catalyzes the synthesis of cardiolipin by transferring a phosphatidyl group from a second CDP-diacylglycerol to PG. It requires a divalent metal cation cofactor.

References:
PMID 15057822, PMID 22673903, PMID 15489334, PMID 15632090